Mannheimia succiniciproducens MBEL55E SEED model (ModelSEED/ProjectNotebooks): Reactions with no subsystem (part 2 of 4)
Organism: [Mannheimia] succiniciproducens MBEL55E
699 reactions and 351 genes.

232. dGTP:cytidine 5'-phosphotransferase (rxn01510), EC 2.7.1.48
   dGTP + Cytidine <-> CMP + dGDP  (cytosol)
   Genes: peg.1487

233. dCTP:cytidine 5'-phosphotransferase (rxn01705), EC 2.7.1.48
   dCTP + Cytidine <-> CMP + dCDP  (cytosol)
   Genes: peg.1487

234. dATP:cytidine 5'-phosphotransferase (rxn01128), EC 2.7.1.48
   dATP + Cytidine <-> CMP + dADP  (cytosol)
   Genes: peg.1487

235. ATP:nucleoside-diphosphate phosphatransferase (rxn00839), EC 2.7.4.6
   ATP + dADP <-> ADP + dATP  (cytosol)
   Genes: peg.629

236. ATP:cobinamide Cobeta-adenosyltransferase (rxn05029), EC 2.5.1.17
   ATP + Cobinamide <-> Triphosphate + Adenosyl cobinamide  (cytosol)
   Genes: GAP FILLING

237. adenylate kinase (Inorganic triphosphate) (rxn10052), EC 2.7.4.3
   AMP + H+ + Triphosphate <-> ADP + PPi  (cytosol)
   Genes: peg.751

238. Adenosyl cobinamide kinase (rxn03536), EC 2.7.1.156
   ATP + Adenosyl cobinamide <-> ADP + H+ + Adenosyl cobinamide phosphate  (cytosol)
   Genes: GAP FILLING

239. Adenosyl cobinamide phosphate guanyltransferase (rxn03537), EC 2.7.7.62
   GTP + H+ + Adenosyl cobinamide phosphate <-> PPi + Adenosylcobinamide-GDP  (cytosol)
   Genes: INITIAL GAP FILLING

240. [Acyl-carrier-protein] 4'-pantetheine-phosphohydrolase (rxn06022), EC 3.1.4.14
   H2O + ACP <-> Phosphopantetheine + apo-ACP  (cytosol)
   Genes: GAP FILLING

241. isoheptadecanoyl-Diacylglycerol kinase (rxn10253), EC 2.7.1.107
   ATP + 1,2-Diisoheptadecanoyl-sn-glycerol <-> ADP + 1,2-diisoheptadecanoyl-sn-glycerol 3-phosphate  (cytosol)
   Genes: peg.233

242. isoheptadecanoyl-glycerol-3-phosphate O-acyltransferase (rxn10205), EC 2.3.1.15
   Glycerol-3-phosphate + fa11coa -> CoA + 1-isoheptadecanoyl-sn-glycerol 3-phosphate  (cytosol)
   Genes: (peg.1712 and peg.1757) or peg.702

243. stearyl-ACP:[acyl-carrier-protein] transferase (rxn05459), EC 2.3.1.3
   CoA + Octodecanoyl-ACP <-> strcoa + ACP  (cytosol)
   Genes: peg.1760

244. stearoyl-1-acylglycerol-3-phosphate O-acyltransferase (rxn10213), EC 2.3.1.51
   strcoa + 1-octadecanoyl-sn-glycerol 3-phosphate -> CoA + 1,2-dioctadecanoyl-sn-glycerol 3-phosphate  (cytosol)
   Genes: peg.484

245. CDP-diacylglycerol synthetase (n-C18:0) (rxn08311), EC 2.7.7.41
   CTP + 1,2-dioctadecanoyl-sn-glycerol 3-phosphate <-> PPi + CDP-1,2-dioctadecanoylglycerol  (cytosol)
   Genes: peg.1812

246. Phosphatidylserine syntase (n-C18:0) (rxn09210), EC 2.7.8.8
   L-Serine + CDP-1,2-dioctadecanoylglycerol -> CMP + H+ + phosphatidylserine dioctadecanoyl  (cytosol)
   Genes: peg.240

247. diacylglycerol kinase (n-C18:0) (rxn08299), EC 2.7.1.107
   ATP + 1,2-Diacyl-sn-glycerol dioctadecanoyl <-> ADP + 1,2-dioctadecanoyl-sn-glycerol 3-phosphate  (cytosol)
   Genes: peg.233

248. stearoyl-glycerol-3-phosphate O-acyltransferase (rxn10204), EC 2.3.1.15
   Glycerol-3-phosphate + strcoa -> CoA + 1-octadecanoyl-sn-glycerol 3-phosphate  (cytosol)
   Genes: (peg.1712 and peg.1757) or peg.702

249. 1-octadecanoyl-sn-glycerol 3-phosphate O-acyltransferase (n-C18:0) (rxn08088), EC 2.3.1.51
   Octadecanoyl-ACP + 1-octadecanoyl-sn-glycerol 3-phosphate -> ACP + 1,2-dioctadecanoyl-sn-glycerol 3-phosphate  (cytosol)
   Genes: peg.484

250. Lysophospholipase L1 (2-acylglycerophosphotidate, n-C18:0) (periplasm) (rxn10368), EC 3.1.1.5
   H2O + 1-octadecanoyl-sn-glycerol 3-phosphate <-> H+ + Glycerol-3-phosphate + ocdca_C18H35O2  (cytosol)
   Genes: peg.4

251. glycerol-3-phosphate acyltransferase (C14:0) (rxn08547), EC 2.3.1.15
   Glycerol-3-phosphate + Myristoyl-ACP -> ACP + 1-tetradecanoyl-sn-glycerol 3-phosphate  (cytosol)
   Genes: (peg.1712 and peg.1757) or peg.702

252. 1-tetradecanoyl-sn-glycerol 3-phosphate O-acyltransferase (n-C14:0) (rxn08084), EC 2.3.1.51
   Myristoyl-ACP + 1-tetradecanoyl-sn-glycerol 3-phosphate -> ACP + 1,2-ditetradecanoyl-sn-glycerol 3-phosphate  (cytosol)
   Genes: peg.484

253. CDP-diacylglycerol synthetase (n-C14:0) (rxn08307), EC 2.7.7.41
   CTP + 1,2-ditetradecanoyl-sn-glycerol 3-phosphate <-> PPi + CDP-1,2-ditetradecanoylglycerol  (cytosol)
   Genes: peg.1812

254. Phosphatidylserine syntase (n-C14:0) (rxn09206), EC 2.7.8.8
   L-Serine + CDP-1,2-ditetradecanoylglycerol -> CMP + H+ + phosphatidylserine ditetradecanoyl  (cytosol)
   Genes: peg.240

255. diacylglycerol kinase (n-C14:0) (rxn08295), EC 2.7.1.107
   ATP + 1,2-Diacyl-sn-glycerol ditetradecanoyl <-> ADP + 1,2-ditetradecanoyl-sn-glycerol 3-phosphate  (cytosol)
   Genes: peg.233

256. myristoyl-1-acylglycerol-3-phosphate O-acyltransferase (rxn10212), EC 2.3.1.51
   Myristoyl-CoA + 1-tetradecanoyl-sn-glycerol 3-phosphate -> CoA + 1,2-ditetradecanoyl-sn-glycerol 3-phosphate  (cytosol)
   Genes: peg.484

257. Lysophospholipase L2 (2-acylglycerophosphotidate, n-C14:0) (rxn08818), EC 3.1.1.5
   H2O + 2-tetradecanoyl-sn-glycerol 3-phosphate <-> H+ + Glycerol-3-phosphate + Myristic acid  (cytosol)
   Genes: peg.4

258. glycerol-3-phosphate transport in via proton symport (rxn05578)
   H+ [extracellular] + Glycerol-3-phosphate [extracellular] <-> H+ [cytosol] + Glycerol-3-phosphate [cytosol]
   Genes: peg.1874

259. glycerol-3-phosphate dehydrogenase (demethylmenaquinone-8) (rxn08558), EC 1.1.99.5
   Glycerol-3-phosphate + 2-Demethylmenaquinone 8 -> Glycerone-phosphate + 2-Demethylmenaquinol 8  (cytosol)
   Genes: peg.1876 and peg.1877 and peg.1878

260. D-Fructose 1-phosphate D-glyceraldehyde-3-phosphate-lyase (rxn01870), EC 4.1.2.13
   D-fructose-1-phosphate <-> Glycerone-phosphate + D-Glyceraldehyde  (cytosol)
   Genes: peg.234

261. fumarate reductase (rxn08528), EC 1.3.99.1
   Fumarate + 2-Demethylmenaquinol 8 <-> Succinate + 2-Demethylmenaquinone 8  (cytosol)
   Genes: peg.1548 and peg.1549 and peg.1550 and peg.1552

262. fumarate reductase (rxn08527), EC 1.3.99.1
   Fumarate + Menaquinol 8 <-> Succinate + Menaquinone 8  (cytosol)
   Genes: peg.1548 and peg.1549 and peg.1550 and peg.1552

263. succinate transporter in/out via proton symport (rxn05654), EC 2.A.56.-.-
   Succinate [extracellular] + H+ [extracellular] <-> Succinate [cytosol] + H+ [cytosol]
   Genes: peg.2089 or peg.2126 or peg.513 or peg.657

264. succinate dehydrogenase (irreversible) (rxn09272), EC 1.3.99.1
   Succinate + Ubiquinone-8 <-> Fumarate + Ubiquinol-8  (cytosol)
   Genes: peg.1548 and peg.1549 and peg.1550 and peg.1552

265. fumarate transport in/out via proton symport (rxn05561), EC 2.A.56.-.-
   H+ [extracellular] + Fumarate [extracellular] <-> H+ [cytosol] + Fumarate [cytosol]
   Genes: peg.2089 or peg.2126 or peg.513 or peg.657

266. protoporphyrinogen oxidase (anaerobic) (rxn09180), EC 1.3.3.4
   3 Fumarate + ProtoporphyrinogenIX <-> 3 Succinate + Protoporphyrin  (cytosol)
   Genes: peg.169

267. Isocitrate glyoxylate-lyase (rxn00336), EC 4.1.3.1
   Isocitrate <-> Succinate + Glyoxalate  (cytosol)
   Genes: GAP FILLING

268. aldehyde dehydrogenase (glyoxylate, NAD) (rxn05734)
   H2O + NAD + Glyoxalate <-> NADH + 2 H+ + Oxalate  (cytosol)
   Genes: peg.1456 or peg.2009

269. Glycolate:NAD+ oxidoreductase (rxn00512), EC 1.1.1.26
   NAD + Glycolate <-> NADH + Glyoxalate + H+  (cytosol)
   Genes: peg.1116

270. Glycolate:NADP+ oxidoreductase (rxn00324), EC 1.1.1.79
   NADP + Glycolate <-> NADPH + Glyoxalate + H+  (cytosol)
   Genes: peg.1116

271. Trimethylamine N-oxide reductase (menaquinol 8) (rxn10127)
   H+ [extracellular] + (CH3)3NO [extracellular] + Menaquinol 8 [cytosol] <-> H2O [extracellular] + (CH3)3N [extracellular] + Menaquinone 8 [cytosol]
   Genes: peg.555 and peg.556

272. Trimethylamine N-oxide reductase (demethylmenaquinol 8) (rxn10128)
   H+ [extracellular] + (CH3)3NO [extracellular] + 2-Demethylmenaquinol 8 [cytosol] <-> H2O [extracellular] + (CH3)3N [extracellular] + 2-Demethylmenaquinone 8 [cytosol]
   Genes: peg.555 and peg.556

273. NADH dehydrogenase (demethylmenaquinone-8 & 0 protons) (rxn08976), EC 1.6.5.3
   NADH + H+ + 2-Demethylmenaquinone 8 -> NAD + 2-Demethylmenaquinol 8  (cytosol)
   Genes: peg.173

274. NADH dehydrogenase (menaquinone-8 & 0 protons) (rxn08971), EC 1.6.5.3
   NADH + H+ + Menaquinone 8 -> NAD + Menaquinol 8  (cytosol)
   Genes: peg.173

275. cytochrome oxidase bd (menaquinol-8: 2 protons) (rxn10806)
   0.5 O2 [cytosol] + 2 H+ [cytosol] + Menaquinol 8 [cytosol] -> H2O [cytosol] + 2 H+ [extracellular] + Menaquinone 8 [cytosol]
   Genes: peg.673 and peg.674

276. Nitrate reductase (Menaquinol-8) (rxn10121)
   2 H+ [cytosol] + Nitrate [cytosol] + Menaquinol 8 [cytosol] <-> H2O [cytosol] + 2 H+ [extracellular] + Nitrite [cytosol] + Menaquinone 8 [cytosol]
   Genes: peg.2146

277. ammonia:ferricytochrome-c oxidoreductase (rxn03978), EC 1.7.2.2
   2 H2O + NH3 + 6 Cytochrome c3+ <-> 8 H+ + Nitrite + 6 Cytochrome c2+  (cytosol)
   Genes: peg.1708

278. Nitrate reductase (Ubiquinol-8) (rxn10120), EC 1.7.99.4
   2 H+ [cytosol] + Nitrate [cytosol] + Ubiquinol-8 [cytosol] <-> H2O [cytosol] + 2 H+ [extracellular] + Nitrite [cytosol] + Ubiquinone-8 [cytosol]
   Genes: peg.2142 and peg.2143 and peg.2144 and peg.2145 and peg.2146

279. glycerol-3-phosphate dehydrogenase (menaquinone-8) (rxn08557), EC 1.1.99.5
   Glycerol-3-phosphate + Menaquinone 8 -> Glycerone-phosphate + Menaquinol 8  (cytosol)
   Genes: peg.1876 and peg.1877 and peg.1878

280. dihydroorotic acid (menaquinone-8) (rxn08336), EC 1.3.3.1
   S-Dihydroorotate + Menaquinone 8 -> Orotate + Menaquinol 8  (cytosol)
   Genes: peg.972

281. Orotidine-5'-phosphate:pyrophosphate phosphoribosyltransferase (rxn01362), EC 2.4.2.10
   PRPP + Orotate -> PPi + Orotidylic acid  (cytosol)
   Genes: peg.241

282. Orotidine-5'-phosphate carboxy-lyase (rxn00710), EC 4.1.1.23
   H+ + Orotidylic acid -> CO2 + UMP  (cytosol)
   Genes: peg.1381

283. Lysophospholipase L2 (2-acylglycerophosphotidate, n-C12:0) (rxn08817), EC 3.1.1.5
   H2O + 2-dodecanoyl-sn-glycerol 3-phosphate <-> H+ + Glycerol-3-phosphate + ddca  (cytosol)
   Genes: peg.4

284. glycerol-3-phosphate dehydrogenase (ubiquinone-8) (rxn08556), EC 1.1.99.5
   Glycerol-3-phosphate + Ubiquinone-8 -> Glycerone-phosphate + Ubiquinol-8  (cytosol)
   Genes: peg.1876 and peg.1877 and peg.1878

285. Lysophospholipase L1 (2-acylglycerophosphotidate, n-C14:1) (periplasm) (rxn08798), EC 3.1.1.5
   H2O + 1-tetradec-7-enoyl-sn-glycerol 3-phosphate <-> H+ + Glycerol-3-phosphate + tetradecenoate  (cytosol)
   Genes: peg.4

286. glycerol-3-phosphate acyltransferase (C16:1) (rxn08550), EC 2.3.1.15
   Glycerol-3-phosphate + Hexadecenoyl-ACP -> ACP + 1-hexadec-9-enoyl-sn-glycerol 3-phosphate  (cytosol)
   Genes: (peg.1712 and peg.1757) or peg.702

287. 1-hexadec-7-enoyl-sn-glycerol 3-phosphate O-acyltransferase (n-C16:1) (rxn08087), EC 2.3.1.51
   Hexadecenoyl-ACP + 1-hexadec-9-enoyl-sn-glycerol 3-phosphate -> ACP + 1,2-dihexadec-9-enoyl-sn-glycerol 3-phosphate  (cytosol)
   Genes: peg.484

288. CDP-diacylglycerol synthetase (n-C16:1) (rxn08310), EC 2.7.7.41
   CTP + 1,2-dihexadec-9-enoyl-sn-glycerol 3-phosphate <-> PPi + CDP-1,2-dihexadec-9-enoylglycerol  (cytosol)
   Genes: peg.1812

289. Phosphatidylserine syntase (n-C16:1) (rxn09209), EC 2.7.8.8
   L-Serine + CDP-1,2-dihexadec-9-enoylglycerol -> CMP + H+ + phosphatidylserine dihexadec-9-enoyl  (cytosol)
   Genes: peg.240

290. diacylglycerol kinase (n-C16:1) (rxn08298), EC 2.7.1.107
   ATP + 1,2-Diacyl-sn-glycerol dihexadec-9-enoyl <-> ADP + 1,2-dihexadec-9-enoyl-sn-glycerol 3-phosphate  (cytosol)
   Genes: peg.233

291. Lysophospholipase L2 (2-acylglycerophosphotidate, n-C16:1) (rxn08821), EC 3.1.1.5
   H2O + 2-hexadec-9-enoyl-sn-glycerol 3-phosphate <-> H+ + Glycerol-3-phosphate + hexadecenoate  (cytosol)
   Genes: peg.4

292. anteisoheptadecanoyl-glycerol-3-phosphate O-acyltransferase (rxn10206), EC 2.3.1.15
   Glycerol-3-phosphate + fa12coa -> CoA + 1-anteisoheptadecanoyl-sn-glycerol 3-phosphate  (cytosol)
   Genes: (peg.1712 and peg.1757) or peg.702

293. Lysophospholipase L1 (2-acylglycerophosphotidate, n-C12:0) (periplasm) (rxn08796), EC 3.1.1.5
   H2O + 1-dodecanoyl-sn-glycerol 3-phosphate <-> H+ + Glycerol-3-phosphate + ddca  (cytosol)
   Genes: peg.4

294. Lysophospholipase L1 (2-acylglycerophosphotidate, n-C18:1) (periplasm) (rxn08802), EC 3.1.1.5
   H2O + 1-octadec-11-enoyl-sn-glycerol 3-phosphate <-> H+ + Glycerol-3-phosphate + octadecenoate  (cytosol)
   Genes: peg.4

295. glycerol-3-phosphate acyltransferase (C18:1) (rxn08552), EC 2.3.1.15
   Glycerol-3-phosphate + Octadecenoyl-ACP -> ACP + 1-octadec-11-enoyl-sn-glycerol 3-phosphate  (cytosol)
   Genes: (peg.1712 and peg.1757) or peg.702

296. 1-octadec-7-enoyl-sn-glycerol 3-phosphate O-acyltransferase (n-C18:1) (rxn08089), EC 2.3.1.51
   Octadecenoyl-ACP + 1-octadec-11-enoyl-sn-glycerol 3-phosphate -> ACP + 1,2-dioctadec-11-enoyl-sn-glycerol 3-phosphate  (cytosol)
   Genes: peg.484

297. CDP-diacylglycerol synthetase (n-C18:1) (rxn08312), EC 2.7.7.41
   CTP + 1,2-dioctadec-11-enoyl-sn-glycerol 3-phosphate <-> PPi + CDP-1,2-dioctadec-11-enoylglycerol  (cytosol)
   Genes: peg.1812

298. Phosphatidylserine syntase (n-C18:1) (rxn09211), EC 2.7.8.8
   L-Serine + CDP-1,2-dioctadec-11-enoylglycerol -> CMP + H+ + phosphatidylserine dioctadec-11-enoyl  (cytosol)
   Genes: peg.240

299. diacylglycerol kinase (n-C18:1) (rxn08300), EC 2.7.1.107
   ATP + 1,2-Diacyl-sn-glycerol dioctadec-11-enoyl <-> ADP + 1,2-dioctadec-11-enoyl-sn-glycerol 3-phosphate  (cytosol)
   Genes: peg.233

300. Lysophospholipase L2 (2-acylglycerophosphotidate, n-C18:0) (rxn08822), EC 3.1.1.5
   H2O + 2-octadecanoyl-sn-glycerol 3-phosphate <-> H+ + Glycerol-3-phosphate + ocdca  (cytosol)
   Genes: peg.4

301. glycerol-3-phosphate acyltransferase (C16:0) (rxn08549), EC 2.3.1.15
   Glycerol-3-phosphate + Palmitoyl-ACP -> ACP + 1-hexadecanoyl-sn-glycerol 3-phosphate  (cytosol)
   Genes: (peg.1712 and peg.1757) or peg.702

302. Lysophospholipase L1 (2-acylglycerophosphotidate, n-C18:0) (periplasm) (rxn08801), EC 3.1.1.5
   H2O + 1-octadecanoyl-sn-glycerol 3-phosphate <-> H+ + Glycerol-3-phosphate + ocdca  (cytosol)
   Genes: peg.4

303. Lysophospholipase L2 (2-acylglycerophosphotidate, n-C18:0) (rxn10371), EC 3.1.1.5
   H2O + 2-octadecanoyl-sn-glycerol 3-phosphate <-> H+ + Glycerol-3-phosphate + ocdca_C18H35O2  (cytosol)
   Genes: peg.4

304. Lysophospholipase L2 (2-acylglycerophosphotidate, n-C16:0) (rxn08820), EC 3.1.1.5
   H2O + 2-hexadecanoyl-sn-glycerol 3-phosphate <-> H+ + Glycerol-3-phosphate + Palmitate  (cytosol)
   Genes: peg.4

305. Lysophospholipase L1 (2-acylglycerophosphoglycerol, n-C16:0) (periplasm) (rxn08813), EC 3.1.1.5
   H2O + 1-Acyl-sn-glycero-3-phosphoglycerol hexadecanoyl <-> H+ + Palmitate + Glycerophosphoglycerol  (cytosol)
   Genes: peg.4

306. Lysophospholipase L2 (2-acylglycerophosphoglycerol, n-C16:0) (rxn08848), EC 3.1.1.5
   H2O + 2-Acyl-sn-glycero-3-phosphoglycerol hexadecanoyl <-> H+ + Palmitate + Glycerophosphoglycerol  (cytosol)
   Genes: peg.4

307. Lysophospholipase L2 (2-acylglycerophosphoglycerol, n-C18:1) (rxn08851), EC 3.1.1.5
   H2O + 2-Acyl-sn-glycero-3-phosphoglycerol octadec-11-enoyl <-> H+ + Glycerophosphoglycerol + octadecenoate  (cytosol)
   Genes: peg.4

308. Lysophospholipase L1 (2-acylglycerophosphoglycerol, n-C14:0) (periplasm) (rxn08811), EC 3.1.1.5
   H2O + 1-Acyl-sn-glycero-3-phosphoglycerol tetradecanoyl <-> H+ + Glycerophosphoglycerol + Myristic acid  (cytosol)
   Genes: peg.4

309. Lysophospholipase L2 (2-acylglycerophosphoglycerol, n-C18:0) (rxn10373), EC 3.1.1.5
   H2O + 2-Acyl-sn-glycero-3-phosphoglycerol octadecanoyl <-> H+ + Glycerophosphoglycerol + ocdca_C18H35O2  (cytosol)
   Genes: peg.4

310. Lysophospholipase L1 (2-acylglycerophosphoglycerol, n-C18:0) (periplasm) (rxn10370), EC 3.1.1.5
   H2O + 1-Acyl-sn-glycero-3-phosphoglycerol octadecanoyl <-> H+ + Glycerophosphoglycerol + ocdca_C18H35O2  (cytosol)
   Genes: peg.4

311. Lysophospholipase L1 (2-acylglycerophosphoglycerol, n-C12:0) (periplasm) (rxn08810), EC 3.1.1.5
   H2O + 1-Acyl-sn-glycero-3-phosphoglycerol dodecanoyl <-> H+ + ddca + Glycerophosphoglycerol  (cytosol)
   Genes: peg.4

312. Lysophospholipase L2 (2-acylglycerophosphoethanolamine, n-C12:0) (rxn08838), EC 3.1.1.5
   H2O + 2-Acyl-sn-glycero-3-phosphoethanolamine dodecanoyl <-> H+ + Glycerophosphoethanolamine + ddca  (cytosol)
   Genes: peg.4

313. Lysophospholipase L1 (2-acylglycerophosphoethanolamine, n-C16:1) (periplasm) (rxn08807), EC 3.1.1.5
   H2O + 1-Acyl-sn-glycero-3-phosphoethanolamine hexadec-9-enoyl <-> H+ + Glycerophosphoethanolamine + hexadecenoate  (cytosol)
   Genes: peg.4

314. Lysophospholipase L1 (2-acylglycerophosphoethanolamine, n-C18:1) (periplasm) (rxn08809), EC 3.1.1.5
   H2O + L-2-Lysophosphatidylethanolamine <-> H+ + Glycerophosphoethanolamine + octadecenoate  (cytosol)
   Genes: peg.4

315. Lysophospholipase L2 (2-acylglycerophosphoethanolamine, n-C18:1) (rxn08844), EC 3.1.1.5
   H2O + 2-Acyl-sn-glycero-3-phosphoethanolamine octadec-11-enoyl <-> H+ + Glycerophosphoethanolamine + octadecenoate  (cytosol)
   Genes: peg.4

316. Lysophospholipase L1 (2-acylglycerophosphoethanolamine, n-C14:0) (periplasm) (rxn08804), EC 3.1.1.5
   H2O + 1-Acyl-sn-glycero-3-phosphoethanolamine tetradecanoyl <-> H+ + Glycerophosphoethanolamine + Myristic acid  (cytosol)
   Genes: peg.4

317. Lysophospholipase L2 (2-acylglycerophosphoethanolamine, n-C14:0) (rxn08839), EC 3.1.1.5
   H2O + 2-Acyl-sn-glycero-3-phosphoethanolamine tetradecanoyl <-> H+ + Glycerophosphoethanolamine + Myristic acid  (cytosol)
   Genes: peg.4

318. Lysophospholipase L2 (2-acylglycerophosphoethanolamine, n-C18:0) (rxn08843), EC 3.1.1.5
   H2O + 2-Acyl-sn-glycero-3-phosphoethanolamine (n-C18:0) <-> H+ + Glycerophosphoethanolamine + ocdca  (cytosol)
   Genes: peg.4

319. Lysophospholipase L1 (2-acylglycerophosphoethanolamine, n-C14:1) (periplasm) (rxn08805), EC 3.1.1.5
   H2O + 1-Acyl-sn-glycero-3-phosphoethanolamine tetradec-7-enoyl <-> H+ + Glycerophosphoethanolamine + tetradecenoate  (cytosol)
   Genes: peg.4

320. Lysophospholipase L1 (2-acylglycerophosphoethanolamine, n-C12:0) (periplasm) (rxn08803), EC 3.1.1.5
   H2O + 1-Acyl-sn-glycero-3-phosphoethanolamine dodecanoyl <-> H+ + Glycerophosphoethanolamine + ddca  (cytosol)
   Genes: peg.4

321. Lysophospholipase L2 (2-acylglycerophosphoethanolamine, n-C14:1) (rxn08840), EC 3.1.1.5
   H2O + 2-Acyl-sn-glycero-3-phosphoethanolamine tetradec-7-enoyl <-> H+ + Glycerophosphoethanolamine + tetradecenoate  (cytosol)
   Genes: peg.4

322. Lysophospholipase L2 (2-acylglycerophosphoglycerol, n-C14:1) (rxn08847), EC 3.1.1.5
   H2O + 2-Acyl-sn-glycero-3-phosphoglycerol tetradec-7-enoyl <-> H+ + Glycerophosphoglycerol + tetradecenoate  (cytosol)
   Genes: peg.4

323. Lysophospholipase L1 (2-acylglycerophosphoglycerol, n-C18:0) (periplasm) (rxn08815), EC 3.1.1.5
   H2O + 1-Acyl-sn-glycero-3-phosphoglycerol octadecanoyl <-> H+ + ocdca + Glycerophosphoglycerol  (cytosol)
   Genes: peg.4

324. Octadecanoate transport via proton symport (rxn10161)
   H+ [extracellular] + ocdca [extracellular] <-> H+ [cytosol] + ocdca [cytosol]
   Genes: peg.602

325. fatty-acid--CoA ligase (octadecanoate) (rxn09449), EC 6.2.1.3
   ATP + CoA + H+ + ocdca -> PPi + AMP + strcoa  (cytosol)
   Genes: peg.1274 or peg.2133

326. Lysophospholipase L2 (2-acylglycerophosphoglycerol, n-C18:0) (rxn08850), EC 3.1.1.5
   H2O + 2-Acyl-sn-glycero-3-phosphoglycerol octadecanoyl <-> H+ + ocdca + Glycerophosphoglycerol  (cytosol)
   Genes: peg.4

327. Phospholipase A1 (phosphatidylglycerol, n-C18:0) (periplasm) (rxn09142), EC 3.1.1.32
   H2O + Phosphatidylglycerol dioctadecanoyl <-> H+ + ocdca + 2-Acyl-sn-glycero-3-phosphoglycerol octadecanoyl  (cytosol)
   Genes: GAP FILLING

328. Lysophospholipase L1 (2-acylglycerophosphoglycerol, n-C16:1) (periplasm) (rxn08814), EC 3.1.1.5
   H2O + 1-Acyl-sn-glycero-3-phosphoglycerol hexadec-9-enoyl <-> H+ + Glycerophosphoglycerol + hexadecenoate  (cytosol)
   Genes: peg.4

329. Lysophospholipase L1 (2-acylglycerophosphoglycerol, n-C18:1) (periplasm) (rxn08816), EC 3.1.1.5
   H2O + 1-Acyl-sn-glycero-3-phosphoglycerol octadec-11-enoyl <-> H+ + Glycerophosphoglycerol + octadecenoate  (cytosol)
   Genes: peg.4

330. Lysophospholipase L2 (2-acylglycerophosphoglycerol, n-C14:0) (rxn08846), EC 3.1.1.5
   H2O + 2-Acyl-sn-glycero-3-phosphoglycerol tetradecanoyl <-> H+ + Glycerophosphoglycerol + Myristic acid  (cytosol)
   Genes: peg.4

331. Lysophospholipase L2 (2-acylglycerophosphoglycerol, n-C12:0) (rxn08845), EC 3.1.1.5
   H2O + 2-Acyl-sn-glycero-3-phosphoglycerol dodecanoyl <-> H+ + ddca + Glycerophosphoglycerol  (cytosol)
   Genes: peg.4

332. Lysophospholipase L2 (2-acylglycerophosphoglycerol, n-C16:1) (rxn08849), EC 3.1.1.5
   H2O + 2-Acyl-sn-glycero-3-phosphoglycerol hexadec-9-enoyl <-> H+ + Glycerophosphoglycerol + hexadecenoate  (cytosol)
   Genes: peg.4

333. Lysophospholipase L1 (2-acylglycerophosphoglycerol, n-C14:1) (periplasm) (rxn08812), EC 3.1.1.5
   H2O + 1-Acyl-sn-glycero-3-phosphoglycerol tetradec-7-enoyl <-> H+ + Glycerophosphoglycerol + tetradecenoate  (cytosol)
   Genes: peg.4

334. fatty-acid--CoA ligase (hexadecenoate), peroxisomal (rxn09450), EC 6.2.1.3
   ATP + CoA + H+ + hexadecenoate -> PPi + AMP + Hexadecenoyl-CoA  (cytosol)
   Genes: peg.1274 or peg.2133

335. Tetradecanoate transport via proton symport (rxn10163)
   H+ [extracellular] + Myristic acid [extracellular] <-> H+ [cytosol] + Myristic acid [cytosol]
   Genes: peg.602

336. fatty-acid--CoA ligase (tetradecanoate) (rxn05736), EC 6.2.1.3
   ATP + CoA + H+ + Myristic acid -> PPi + AMP + Myristoyl-CoA  (cytosol)
   Genes: peg.1274 or peg.2133

337. fatty-acid--CoA ligase (octadecenoate) (rxn09448), EC 6.2.1.3
   ATP + CoA + H+ + octadecenoate -> PPi + AMP + Octadecenoyl-CoA  (cytosol)
   Genes: peg.1274 or peg.2133

338. 1-tetradecanoyl-sn-glycerol 3-phosphate O-acyltransferase (n-C12:0) (rxn08083), EC 2.3.1.51
   Dodecanoyl-ACP + 1-dodecanoyl-sn-glycerol 3-phosphate -> ACP + 1,2-didodecanoyl-sn-glycerol 3-phosphate  (cytosol)
   Genes: peg.484

339. CDP-diacylglycerol synthetase (n-C12:0) (rxn08306), EC 2.7.7.41
   CTP + 1,2-didodecanoyl-sn-glycerol 3-phosphate <-> PPi + CDP-1,2-didodecanoylglycerol  (cytosol)
   Genes: peg.1812

340. Phosphatidylserine syntase (n-C12:0) (rxn09205), EC 2.7.8.8
   L-Serine + CDP-1,2-didodecanoylglycerol -> CMP + H+ + phosphatidylserine didodecanoyl  (cytosol)
   Genes: peg.240

341. diacylglycerol kinase (n-C12:0) (rxn08294), EC 2.7.1.107
   ATP + 1,2-Diacyl-sn-glycerol didodecanoyl <-> ADP + 1,2-didodecanoyl-sn-glycerol 3-phosphate  (cytosol)
   Genes: peg.233

342. 5-methyl-3-oxo-hexanoyl-ACP:NADP+ oxidoreductase (rxn05385), EC 1.1.1.0
   NADPH + H+ + 5-methyl-3-oxo-hexanoyl-ACP <-> NADP + 5-methyl-3-hydroxy-hexanoyl-ACP  (cytosol)
   Genes: peg.1761 or peg.2021

343. 5-methyl-3-hydroxy-hexanoyl-ACP hydro-lyase (rxn05386), EC 4.2.1.0
   5-methyl-3-hydroxy-hexanoyl-ACP <-> H2O + 5-methyl-trans-hex-2-enoyl-ACP  (cytosol)
   Genes: peg.436

344. 5-methyl-trans-hex-2-enoyl-ACP:NAD+ oxidoreductase (A-specific) (rxn05439), EC 1.3.1.0
   NADH + H+ + 5-methyl-trans-hex-2-enoyl-ACP -> NAD + 5-methyl-hexanoyl-ACP  (cytosol)
   Genes: peg.1376

345. 5-methyl-hexanoyl-ACP:malonyl-[acyl-carrier-protein] C-acyltransferase (decarboxylating) (rxn05388), EC 2.3.1.0
   H+ + Malonyl-acyl-carrierprotein- + 5-methyl-hexanoyl-ACP -> CO2 + ACP + 7-methyl-3-oxo-octanoyl-ACP  (cytosol)
   Genes: peg.1758 and peg.1759

346. 7-methyl-3-oxo-octanoyl-ACP:NADP+ oxidoreductase (rxn05389), EC 1.1.1.0
   NADPH + H+ + 7-methyl-3-oxo-octanoyl-ACP <-> NADP + 7-methyl-3-hydroxy-octanoyl-ACP  (cytosol)
   Genes: peg.1761 or peg.2021

347. 7-methyl-3-hydroxy-octanoyl-ACP hydro-lyase (rxn05390), EC 4.2.1.0
   7-methyl-3-hydroxy-octanoyl-ACP <-> H2O + 7-methyl-trans-oct-2-enoyl-ACP  (cytosol)
   Genes: peg.436

348. 7-methyl-trans-oct-2-enoyl-ACP:NAD+ oxidoreductase (A-specific) (rxn05440), EC 1.3.1.0
   NADH + H+ + 7-methyl-trans-oct-2-enoyl-ACP -> NAD + 7-methyl-octanoyl-ACP  (cytosol)
   Genes: peg.1376

349. 7-methyl-octanoyl-ACP:malonyl-[acyl-carrier-protein] C-acyltransferase (decarboxylating) (rxn05392), EC 2.3.1.0
   H+ + Malonyl-acyl-carrierprotein- + 7-methyl-octanoyl-ACP -> CO2 + ACP + 9-methyl-3-oxo-decanoyl-ACP  (cytosol)
   Genes: peg.1758 and peg.1759

350. 9-methyl-3-oxo-decanoyl-ACP:NADP+ oxidoreductase (rxn05393), EC 1.1.1.0
   NADPH + H+ + 9-methyl-3-oxo-decanoyl-ACP <-> NADP + 9-methyl-3-hydroxy-decanoyl-ACP  (cytosol)
   Genes: peg.1761 or peg.2021

351. 9-methyl-3-hydroxy-decanoyl-ACP hydro-lyase (rxn05394), EC 4.2.1.0
   9-methyl-3-hydroxy-decanoyl-ACP <-> H2O + 9-methyl-trans-dec-2-enoyl-ACP  (cytosol)
   Genes: peg.436

352. 9-methyl-trans-dec-2-enoyl-ACP:NAD+ oxidoreductase (A-specific) (rxn05441), EC 1.3.1.0
   NADH + H+ + 9-methyl-trans-dec-2-enoyl-ACP -> NAD + 9-methyl-decanoyl-ACP  (cytosol)
   Genes: peg.1376

353. 9-methyl-decanoyl-ACP:malonyl-[acyl-carrier-protein] C-acyltransferase (decarboxylating) (rxn05396), EC 2.3.1.0
   H+ + Malonyl-acyl-carrierprotein- + 9-methyl-decanoyl-ACP -> CO2 + ACP + 11-methyl-3-oxo-dodecanoyl-ACP  (cytosol)
   Genes: peg.1758 and peg.1759

354. 11-methyl-3-oxo-dodecanoyl-ACP:NADP+ oxidoreductase (rxn05397), EC 1.1.1.0
   NADPH + H+ + 11-methyl-3-oxo-dodecanoyl-ACP <-> NADP + 11-methyl-3-hydroxy-dodecanoyl-ACP  (cytosol)
   Genes: peg.1761 or peg.2021

355. 11-methyl-3-hydroxy-dodecanoyl-ACP hydro-lyase (rxn05398), EC 4.2.1.0
   11-methyl-3-hydroxy-dodecanoyl-ACP <-> H2O + 11-methyl-trans-dodec-2-enoyl-ACP  (cytosol)
   Genes: peg.436

356. 11-methyl-trans-dodec-2-enoyl-ACP:NAD+ oxidoreductase (A-specific) (rxn05442), EC 1.3.1.0
   NADH + H+ + 11-methyl-trans-dodec-2-enoyl-ACP -> NAD + 11-methyl-dodecanoyl-ACP  (cytosol)
   Genes: peg.1376

357. 11-methyl-dodecanoyl-ACP:malonyl-[acyl-carrier-protein] C-acyltransferase (decarboxylating) (rxn05400), EC 2.3.1.0
   H+ + Malonyl-acyl-carrierprotein- + 11-methyl-dodecanoyl-ACP -> CO2 + ACP + 13-methyl-3-oxo-tetra-decanoyl-ACP  (cytosol)
   Genes: peg.1758 and peg.1759

358. 13-methyl-3-oxo-tetra-decanoyl-ACP:NADP+ oxidoreductase (rxn05401), EC 1.1.1.0
   NADPH + H+ + 13-methyl-3-oxo-tetra-decanoyl-ACP <-> NADP + 13-methyl-3-hydroxy-tetra-decanoyl-ACP  (cytosol)
   Genes: peg.1761 or peg.2021

359. 13-methyl-3-hydroxy-tetra-decanoyl-ACP hydro-lyase (rxn05402), EC 4.2.1.0
   13-methyl-3-hydroxy-tetra-decanoyl-ACP <-> H2O + 13-methyl-trans-tetra-dec-2-enoyl-ACP  (cytosol)
   Genes: peg.436

360. 13-methyl-trans-tetra-dec-2-enoyl-ACP:NAD+ oxidoreductase (A-specific) (rxn05443), EC 1.3.1.0
   NADH + H+ + 13-methyl-trans-tetra-dec-2-enoyl-ACP -> NAD + 13-methyl-tetra-decanoyl-ACP  (cytosol)
   Genes: peg.1376

361. 13-methyl-tetra-decanoyl-ACP:malonyl-[acyl-carrier-protein] C-acyltransferase (decarboxylating) (rxn05404), EC 2.3.1.0
   H+ + Malonyl-acyl-carrierprotein- + 13-methyl-tetra-decanoyl-ACP -> CO2 + ACP + 15-methyl-3-oxo-hexa-decanoyl-ACP  (cytosol)
   Genes: peg.1758 and peg.1759

362. 15-methyl-3-oxo-hexa-decanoyl-ACP:NADP+ oxidoreductase (rxn05405), EC 1.1.1.0
   NADPH + H+ + 15-methyl-3-oxo-hexa-decanoyl-ACP <-> NADP + 15-methyl-3-hydroxy-hexa-decanoyl-ACP  (cytosol)
   Genes: peg.1761 or peg.2021

363. 15-methyl-3-hydroxy-hexa-decanoyl-ACP hydro-lyase (rxn05406), EC 4.2.1.0
   15-methyl-3-hydroxy-hexa-decanoyl-ACP <-> H2O + 15-methyl-trans-hexa-dec-2-enoyl-ACP  (cytosol)
   Genes: peg.436

364. 15-methyl-trans-hexa-dec-2-enoyl-ACP:NAD+ oxidoreductase (A-specific) (rxn05444), EC 1.3.1.0
   NADH + H+ + 15-methyl-trans-hexa-dec-2-enoyl-ACP -> NAD + 15-methyl-hexa-decanoyl-ACP  (cytosol)
   Genes: peg.1376

365. 4-methyl-3-oxo-hexanoyl-ACP:NADP+ oxidoreductase (rxn05360), EC 1.1.1.0
   NADPH + H+ + 4-methyl-3-oxo-hexanoyl-ACP <-> NADP + 4-methyl-3-hydroxy-hexanoyl-ACP  (cytosol)
   Genes: peg.1761 or peg.2021

366. 4-methyl-3-hydroxy-hexanoyl-ACP hydro-lyase (rxn05361), EC 4.2.1.0
   4-methyl-3-hydroxy-hexanoyl-ACP <-> H2O + 4-methyl-trans-hex-2-enoyl-ACP  (cytosol)
   Genes: peg.436

367. 4-methyl-trans-hex-2-enoyl-ACP:NAD+ oxidoreductase (A-specific) (rxn05433), EC 1.3.1.0
   NADH + H+ + 4-methyl-trans-hex-2-enoyl-ACP -> NAD + 4-methyl-hexanoyl-ACP  (cytosol)
   Genes: peg.1376

368. 4-methyl-hexanoyl-ACP:malonyl-[acyl-carrier-protein] C-acyltransferase (decarboxylating) (rxn05363), EC 2.3.1.0
   H+ + Malonyl-acyl-carrierprotein- + 4-methyl-hexanoyl-ACP -> CO2 + ACP + 6-methyl-3-oxo-octanoyl-ACP  (cytosol)
   Genes: peg.1758 and peg.1759

369. 6-methyl-3-oxo-octanoyl-ACP:NADP+ oxidoreductase (rxn05364), EC 1.1.1.0
   NADPH + H+ + 6-methyl-3-oxo-octanoyl-ACP <-> NADP + 6-methyl-3-hydroxy-octanoyl-ACP  (cytosol)
   Genes: peg.1761 or peg.2021

370. 6-methyl-3-hydroxy-octanoyl-ACP hydro-lyase (rxn05365), EC 4.2.1.0
   6-methyl-3-hydroxy-octanoyl-ACP <-> H2O + 6-methyl-trans-oct-2-enoyl-ACP  (cytosol)
   Genes: peg.436

371. 6-methyl-trans-oct-2-enoyl-ACP:NAD+ oxidoreductase (A-specific) (rxn05434), EC 1.3.1.0
   NADH + H+ + 6-methyl-trans-oct-2-enoyl-ACP -> NAD + 6-methyl-octanoyl-ACP  (cytosol)
   Genes: peg.1376

372. 6-methyl-octanoyl-ACP:malonyl-[acyl-carrier-protein] C-acyltransferase (decarboxylating) (rxn05367), EC 2.3.1.0
   H+ + Malonyl-acyl-carrierprotein- + 6-methyl-octanoyl-ACP -> CO2 + ACP + 8-methyl-3-oxo-decanoyl-ACP  (cytosol)
   Genes: peg.1758 and peg.1759

373. 8-methyl-3-oxo-decanoyl-ACP:NADP+ oxidoreductase (rxn05368), EC 1.1.1.0
   NADPH + H+ + 8-methyl-3-oxo-decanoyl-ACP <-> NADP + 8-methyl-3-hydroxy-decanoyl-ACP  (cytosol)
   Genes: peg.1761 or peg.2021

374. 8-methyl-3-hydroxy-decanoyl-ACP hydro-lyase (rxn05369), EC 4.2.1.0
   8-methyl-3-hydroxy-decanoyl-ACP <-> H2O + 8-methyl-trans-dec-2-enoyl-ACP  (cytosol)
   Genes: peg.436

375. 8-methyl-trans-dec-2-enoyl-ACP:NAD+ oxidoreductase (A-specific) (rxn05435), EC 1.3.1.0
   NADH + H+ + 8-methyl-trans-dec-2-enoyl-ACP -> NAD + 8-methyl-decanoyl-ACP  (cytosol)
   Genes: peg.1376

376. 8-methyl-decanoyl-ACP:malonyl-[acyl-carrier-protein] C-acyltransferase (decarboxylating) (rxn05371), EC 2.3.1.0
   H+ + Malonyl-acyl-carrierprotein- + 8-methyl-decanoyl-ACP -> CO2 + ACP + 10-methyl-3-oxo-dodecanoyl-ACP  (cytosol)
   Genes: peg.1758 and peg.1759

377. 10-methyl-3-oxo-dodecanoyl-ACP:NADP+ oxidoreductase (rxn05372), EC 1.1.1.0
   NADPH + H+ + 10-methyl-3-oxo-dodecanoyl-ACP <-> NADP + 10-methyl-3-hydroxy-dodecanoyl-ACP  (cytosol)
   Genes: peg.1761 or peg.2021

378. 10-methyl-3-hydroxy-dodecanoyl-ACP hydro-lyase (rxn05373), EC 4.2.1.0
   10-methyl-3-hydroxy-dodecanoyl-ACP <-> H2O + 10-methyl-trans-dodec-2-enoyl-ACP  (cytosol)
   Genes: peg.436

379. 10-methyl-trans-dodec-2-enoyl-ACP:NAD+ oxidoreductase (A-specific) (rxn05436), EC 1.3.1.0
   NADH + H+ + 10-methyl-trans-dodec-2-enoyl-ACP -> NAD + 10-methyl-dodecanoyl-ACP  (cytosol)
   Genes: peg.1376

380. 10-methyl-dodecanoyl-ACP:malonyl-[acyl-carrier-protein] C-acyltransferase (decarboxylating) (rxn05375), EC 2.3.1.0
   H+ + Malonyl-acyl-carrierprotein- + 10-methyl-dodecanoyl-ACP -> CO2 + ACP + 12-methyl-3-oxo-tetra-decanoyl-ACP  (cytosol)
   Genes: peg.1758 and peg.1759

381. 12-methyl-3-oxo-tetra-decanoyl-ACP:NADP+ oxidoreductase (rxn05376), EC 1.1.1.0
   NADPH + H+ + 12-methyl-3-oxo-tetra-decanoyl-ACP <-> NADP + 12-methyl-3-hydroxy-tetra-decanoyl-ACP  (cytosol)
   Genes: peg.1761 or peg.2021

382. 12-methyl-3-hydroxy-tetra-decanoyl-ACP hydro-lyase (rxn05377), EC 4.2.1.0
   12-methyl-3-hydroxy-tetra-decanoyl-ACP <-> H2O + 12-methyl-trans-tetra-dec-2-enoyl-ACP  (cytosol)
   Genes: peg.436